One subsystem of filtered-Reactions.tbl (DriesClose/Validation-PaRMMoSaHN), a genome-scale metabolic model of an organism or community that the file does not name: 7 reactions and 5 genes.

1. L-Cysteine hydrogen-sulfide-lyase (deaminating; pyruvate-forming), EC 4.4.1.1, 4.2.1.15
   H2O + L-Cysteine -> H+ + Pyruvate + NH3 + H2S  (cytosol)
   Genes: BCPNCO_00570 or BCPNCO_02180 or BCPNCO_02185 or BCPNCO_04915 or BCPNCO_14250

2. L-Cystine L-Cysteine-lyase (deaminating), EC 4.4.1.1, 4.2.1.15
   H2O + L-Cystine <-> Pyruvate + NH3 + Thiocysteine  (cytosol)
   Genes: BCPNCO_00570 or BCPNCO_02180 or BCPNCO_02185 or BCPNCO_04915 or BCPNCO_14250

3. Cystathionine L-homocysteine-lyase (deaminating), EC 4.4.1.13, 4.4.1.6, 4.4.1.8
   H2O + Cystathionine -> Pyruvate + NH3 + Homocysteine  (cytosol)
   Genes: BCPNCO_00570 or BCPNCO_02185 or BCPNCO_04915 or BCPNCO_14250

4. Selenocystathionine L-homocysteine-lyase (deaminating), EC 4.4.1.13, 4.4.1.6, 4.4.1.8
   H2O + Selenocystathionine -> Pyruvate + NH3 + Selenohomocysteine  (cytosol)
   Genes: BCPNCO_00570 or BCPNCO_02185 or BCPNCO_04915 or BCPNCO_14250

5. S-Alkyl-L-cysteine alkylthiol-lyase (deaminating), EC 4.4.1.13, 4.4.1.6, 4.4.1.8
   H2O + H+ + S-Alkyl-L-cysteine -> Pyruvate + NH3 + Alkyl thiol  (cytosol)
   Genes: BCPNCO_00570 or BCPNCO_02185 or BCPNCO_04915 or BCPNCO_14250

6. RS-CH2-CH(NH3+)COO- thiol-lyase (deaminating), EC 4.4.1.13, 4.4.1.6, 4.4.1.8
   H2O + H+ + S-Aryl-L-cysteine -> Pyruvate + NH3 + RSH  (cytosol)
   Genes: BCPNCO_00570 or BCPNCO_02185 or BCPNCO_04915 or BCPNCO_14250

7. L-cystathionine L-homocysteine-lyase (deaminating; pyruvate-forming), EC 4.4.1.13, 4.4.1.6, 4.4.1.8
   H2O + (2R)-2-azaniumyl-4-{[(2R)-2-azaniumyl-2-carboxylatoethyl]sulfanyl}butanoate -> Pyruvate + NH3 + Homocysteine  (cytosol)
   Genes: BCPNCO_00570 or BCPNCO_02185 or BCPNCO_04915 or BCPNCO_14250

Subsystem: glucosinolate biosynthesis from dihomomethionine